SRR9220552.asm1 (Gibbons-Lab/2021_microbiome_course_data): Aromatic Compounds Degradation, B Ketoadipate pathway
Organism: an organism or community that the file does not name
4 reactions and 1 gene.
The model file names no subsystems; reactions are grouped by the subsystem or pathway that their identifiers have in BiGG, VMH, KEGG or MetaCyc, so a group may be only a fragment of its pathway.

1. 3-oxoadipate enol-lactone hydrolase, EC 3.1.1.24
   5-Oxo-4,5-dihydrofuran-2-acetate + H2O => 3-Oxoadipate + H+  (cytosol)
   Rhea 10184, 10185; KEGG R02991; MetaNetX MNXR102247

2. 3-oxoadipate CoA-transferase, EC 2.8.3.6
   3-Oxoadipate + Succinyl-CoA => 3-Oxoadipyl-CoA + Succinate  (cytosol)
   Rhea 12048, 12049; KEGG R02990; MetaNetX MNXR94940

3. Protocatechuate 3 4 dioxygenase, EC 1.13.11.3
   3,4-Dihydroxybenzoate + O2 => Cis,cis-Butadiene-1,2,4-tricarboxylate + 2 H+  (cytosol)
   Rhea 10084, 10085; KEGG R01631; MetaNetX MNXR102399

4. 3 carboxy cis cis muconate cycloisomerase, EC 5.5.1.2
   Cis,cis-Butadiene-1,2,4-tricarboxylate + H+ => 4-Carboxymuconolactone  (cytosol)
   Genes: k141_33_518
   Rhea 23656, 23657; KEGG R03307; MetaNetX MNXR101765